One subsystem of AGORA2 Vibrio mimicus CAIM 602, a genome-scale metabolic model of Vibrio mimicus CAIM 602, version 2.01: 4 reactions and 11 genes.

reaction | equation | compartment | EC | gene rule | PMID
Oxaloacetate Decarboxylase | H+ + Oxaloacetate → CO2 + Pyruvate | cytosol | 1.1.1.38, 1.1.1.40, 4.1.1.-, 4.1.1.3 | (D908_RS03100 or D908_RS01315) or (oadA or D908_RS03095 or D908_RS01310) or (D908_RS03090 or D908_RS01305) | -
Propanoate:CoA ligase (AMP-forming) irreversible | ATP + H+ + Propionate → Propinol adenylate + Diphosphate | cytosol | - | D908_RS08735 or acs | -
Propinol Adenylate:Coa Ligase (AMP-Forming) Ec:6.2.1.17 Ec:6.2.1.1 | Propinol adenylate + CoA ⇌ AMP + H+ + Propanoyl-CoA | cytosol | 6.2.1.17 | acs or D908_RS08735 | -
ATP:(R)-Glycerate 3-Phosphotransferase Ec:2.7.1.31 | ATP + D-glycerate → 3-Phospho-D-glycerate + ADP + H+ | cytosol | 2.7.1.31 | D908_RS12080 or D908_RS16370 | -

Subsystem: Unassigned